AGORA2 Escherichia coli DEC10D: Miscellaneous
Organism: Escherichia coli DEC10D
15 reactions and 28 genes.

reaction | equation | compartment | EC | gene rule | PMID
Amide hydrolase | Amide + H2O <=> R total + Ammonium | cytosol | - | WP_001298964.1 or BE96_RS23790 | -
cyclic 2,3-diphosphoglycerate synthase | 2,3-bisphosphonato-D-glycerate(5-) + ATP + H+ <=> ADP + Cyclic 2,3-bisphospho-D-glycerate + phosphate | cytosol | - | BE96_RS18040 or WP_001219242.1 | -
2-Deoxyribonucleoside triphosphate:oxydized-thioredoxin 2-oxidoreductase | 2-Deoxyribonucleoside triphosphate + H2O + Oxidized thioredoxin <=> Ribonucleoside triphosphate + Reduced thioredoxin | cytosol | - | WP_001423111.1 | -
D-Glyceraldehyde 3-phosphate phosphatase | L-arginine + Glyceraldehyde 3-phosphate <=> H+ + L-N2-(2-Carboxyethyl)arginine + phosphate | cytosol | - | BE96_RS20705 or WP_000357259.1 | -
Carboxylic Acid Dissociation | CO2 + H2O <=> H+ + Bicarbonate | cytosol | 4.2.1.1 | BE96_RS00135 or BE96_RS01945 or WP_000651599.1 or WP_000658652.1 | -
Peptidylproline Cis-Trans-Isomerase | Peptidylproline-(Omega=0) <=> Peptidylproline-(Omega=180) | cytosol | 5.2.1.8 | WP_000969393.1 or WP_000861334.1 | -
Aminoacyl-tRNA Aminoacylhydrolase | N-Substituted-Aminoacyl-tRNA + H2O => N-Substituted-Amino-Acid + tRNA | cytosol | 3.1.1.29 | BE96_RS00900 | -
S-Adenosyl-L-Methionine:2- (3-Carboxy-3-Aminopropyl)-L-Histidine Methyltransferase | Peptide-2-[3-Carboxy-3-(Methylammonio)Propyl]-L-Histidine + S-Adenosyl-L-homocysteine + H+ <=> Peptide-2-(3-Carboxy-3-Aminopropyl)-L-Histidine + S-Adenosyl-L-methionine | cytosol | 2.1.1.98 | WP_000068701.1 | -
alcohol:NAD+ oxidoreductase | 2-Hydroxymethylnaphthalene + NAD+ <=> 2-Naphthaldehyde + H+ + NADH | cytosol | - | BE96_RS08435 or BE96_RS01880 or BE96_RS26550 or WP_001345756.1 or WP_000737339.1 or BE96_RS09840 or BE96_RS22160 | -
alcohol:NAD+ oxidoreductase | 1-Hydroxymethylnaphthalene + NAD+ <=> 1-Naphthaldehyde + H+ + NADH | cytosol | - | BE96_RS26550 or WP_001345756.1 or BE96_RS01880 or BE96_RS08435 or BE96_RS09840 or BE96_RS22160 or WP_000737339.1 | -
NAD+:peptide-diphthamide N-(ADP-D-ribosyl)transferase | NAD+ + Peptide diphthamide <=> H+ + Nicotinamide + Peptide N-(ADP-D-ribosyl)diphthamide | cytosol | - | BE96_RS27355 or WP_000477811.1 | -
primary_alcohol:NAD+ oxidoreductase | Primary alcohol + NAD+ <=> Aldehyde + H+ + NADH | cytosol | - | WP_001345756.1 or BE96_RS26550 or BE96_RS01880 or BE96_RS08435 or BE96_RS09840 or BE96_RS22160 or WP_000737339.1 | -
[Acetyl-CoA carboxylase] phosphate phosphohydrolase | [Acetyl-CoA carboxylase] phosphate + H2O <=> [Acetyl-CoA carboxylase] + H+ + phosphate | cytosol | - | WP_000057871.1 or WP_000482901.1 | -
Peroxidase (Multiple Substrates) | Hydrogen peroxide + methanol => formaldehyde + 2 H2O | cytosol | 1.11.1.21, 1.11.1.6, 1.11.1.7 | (BE96_RS11435 or BE96_RS22205) or BE96_RS22205 | -
Secondary_alcohol:NAD+ oxidoreductase | Secondary alcohol + NAD+ <=> H+ + Ketone + NADH | cytosol | - | BE96_RS09840 or BE96_RS22160 or WP_000737339.1 or WP_001345756.1 or BE96_RS26550 or BE96_RS01880 or BE96_RS08435 | -

Genes: WP_001298964.1, BE96_RS23790, BE96_RS18040, WP_001219242.1, WP_001423111.1, BE96_RS20705, WP_000357259.1, BE96_RS00135, BE96_RS01945, WP_000651599.1, WP_000658652.1, WP_000969393.1, WP_000861334.1, BE96_RS00900, WP_000068701.1, BE96_RS08435, BE96_RS01880, BE96_RS26550, WP_001345756.1, WP_000737339.1, BE96_RS09840, BE96_RS22160, BE96_RS27355, WP_000477811.1, WP_000057871.1, WP_000482901.1, BE96_RS11435, BE96_RS22205